A KEGG organism pathway
Organism: Sphingosinicella microcystinivorans (Prokaryotes > Bacteria > Alphaproteobacteria > Sphingosinicella) (part 3 of 8)
Derived from the reference map by orthology, which does not show that the pathway is active here.

[Reaction sequence 24]
(4) 4-Maleylacetoacetate <=> 4-Fumarylacetoacetate (R03181, EC 5.2.1.2). Catalysed by maleylacetoacetate isomerase: maiA (SmB9_05040).
(5) 4-Fumarylacetoacetate <=> Acetoacetate + Fumarate. Acetoacetate + Fumarate <=> 4-Fumarylacetoacetate + H2O (R01364, EC 3.7.1.2). Catalysed by fumarylacetoacetate (FAA) hydrolase: SmB9_13660.

[Reaction sequence 25]
(1) L-Histidine <=> Urocanate. L-Histidine <=> Urocanate + Ammonia (R01168, EC 4.3.1.3). Catalysed by histidine ammonia-lyase: hutH (SmB9_23490).
(2) Urocanate <=> 4-Imidazolone-5-propanoate. 4-Imidazolone-5-propanoate <=> Urocanate + H2O (R02914, EC 4.2.1.49). Catalysed by urocanate hydratase: hutU (SmB9_23470).
(3) 4-Imidazolone-5-propanoate <=> N-Formimino-L-glutamate. 4-Imidazolone-5-propanoate + H2O <=> N-Formimino-L-glutamate (R02288, EC 3.5.2.7). Catalysed by imidazolonepropionase: hutI (SmB9_23500).
(4) N-Formimino-L-glutamate <=> N-Formyl-L-glutamate. N-Formimino-L-glutamate + H2O <=> N-Formyl-L-glutamate + Ammonia (R02286, EC 3.5.3.13). Catalysed by formimidoylglutamate deiminase: SmB9_23510.
(5) N-Formyl-L-glutamate <=> L-Glutamate. N-Formyl-L-glutamate + H2O <=> Formate + L-Glutamate (R00525, EC 3.5.1.68). Catalysed by N-formylglutamate deformylase: SmB9_23480.

[Reaction sequence 26]
(1) L-Aspartate <=> Iminoaspartate. L-Aspartate + Oxygen <=> Iminoaspartate + Hydrogen peroxide (R00481, EC 1.4.3.16). Catalysed by L-aspartate oxidase: nadB (SmB9_10140).
(2) Iminoaspartate <=> Quinolinate. Quinolinate + 2 H2O + Orthophosphate <=> Iminoaspartate + Glycerone phosphate (R04292, EC 2.5.1.72). Catalysed by quinolinate synthase: nadA (SmB9_05180).
(3) Quinolinate <=> Nicotinate D-ribonucleotide. Nicotinate D-ribonucleotide + Diphosphate + CO2 <=> Quinolinate + 5-Phospho-alpha-D-ribose 1-diphosphate (R03348, EC 2.4.2.19). Catalysed by nicotinate-nucleotide pyrophosphorylase (carboxylating): SmB9_05210.
(4) Nicotinate D-ribonucleotide <=> Deamino-NAD+. ATP + Nicotinate D-ribonucleotide <=> Diphosphate + Deamino-NAD+ (R03005, EC 2.7.7.18). Catalysed by nicotinate-nucleotide adenylyltransferase: nadD (SmB9_15570).
(5) Deamino-NAD+ <=> NAD+. ATP + Deamino-NAD+ + Ammonia <=> AMP + Diphosphate + NAD+ (R00189, EC 6.3.1.5). Catalysed by NAD+ synthase: nadE (SmB9_34800).

[Reaction sequence 27]
(1) D-Fructose 6-phosphate + D-Glyceraldehyde 3-phosphate <=> D-Erythrose 4-phosphate + D-Xylulose 5-phosphate (R01067, EC 2.2.1.1). Catalysed by transketolase: tklB (SmB9_25270).
(2) D-Erythrose 4-phosphate + D-Fructose 6-phosphate <=> Sedoheptulose 7-phosphate + D-Glyceraldehyde 3-phosphate. Sedoheptulose 7-phosphate + D-Glyceraldehyde 3-phosphate <=> D-Erythrose 4-phosphate + D-Fructose 6-phosphate (R08575, EC 2.2.1.2). Catalysed by transaldolase: tal (SmB9_15270).
(3) Sedoheptulose 7-phosphate + D-Glyceraldehyde 3-phosphate <=> D-Ribose 5-phosphate + D-Xylulose 5-phosphate (R01641, EC 2.2.1.1). Catalysed by transketolase: tklB.
(4) D-Xylulose 5-phosphate <=> D-Ribulose 5-phosphate. D-Ribulose 5-phosphate <=> D-Xylulose 5-phosphate (R01529, EC 5.1.3.1). Catalysed by ribulose-phosphate 3-epimerase: SmB9_14000.
(5) D-Ribulose 5-phosphate <=> D-Ribose 5-phosphate. D-Ribose 5-phosphate <=> D-Ribulose 5-phosphate (R01056, EC 5.3.1.6). Catalysed by ribose 5-phosphate isomerase B: rpiB (SmB9_22640).

[Reaction sequence 28]
(1) Pantothenate <=> D-4'-Phosphopantothenate. ATP + Pantothenate <=> ADP + D-4'-Phosphopantothenate (R03018, EC 2.7.1.33). Catalysed by type III pantothenate kinase: coaX (SmB9_25530).
(2) D-4'-Phosphopantothenate <=> (R)-4'-Phosphopantothenoyl-L-cysteine. CTP + D-4'-Phosphopantothenate + L-Cysteine <=> CMP + Diphosphate + (R)-4'-Phosphopantothenoyl-L-cysteine (R04231, EC 6.3.2.5). Catalysed by phosphopantothenoylcysteine decarboxylase / phosphopantothenate---cysteine ligase: SmB9_14250.
(3) (R)-4'-Phosphopantothenoyl-L-cysteine <=> Pantetheine 4'-phosphate. (R)-4'-Phosphopantothenoyl-L-cysteine <=> Pantetheine 4'-phosphate + CO2 (R03269, EC 4.1.1.36). Catalysed by phosphopantothenoylcysteine decarboxylase / phosphopantothenate---cysteine ligase: SmB9_14250.
(4) Pantetheine 4'-phosphate <=> Dephospho-CoA. ATP + Pantetheine 4'-phosphate <=> Diphosphate + Dephospho-CoA (R03035, EC 2.7.7.3). Catalysed by pantetheine-phosphate adenylyltransferase: coaD (SmB9_04090).
(5) Dephospho-CoA <=> CoA. ATP + Dephospho-CoA <=> ADP + CoA (R00130, EC 2.7.1.24). Catalysed by dephospho-CoA kinase: coaE (SmB9_07830).

[Reaction sequence 29]
(1) Pimeloyl-[acyl-carrier protein] <=> 8-Amino-7-oxononanoate. Pimeloyl-[acyl-carrier protein] + L-Alanine <=> 8-Amino-7-oxononanoate + Acyl-carrier protein + CO2 (R10124, EC 2.3.1.47). Catalysed by 8-amino-7-oxononanoate synthase: SmB9_29560, SmB9_30350, SmB9_34950.
(2) New starting compound: Pimeloyl-CoA <=> 8-Amino-7-oxononanoate. Pimeloyl-CoA + L-Alanine <=> 8-Amino-7-oxononanoate + CoA + CO2 (R03210, EC 2.3.1.47). Catalysed by 8-amino-7-oxononanoate synthase: SmB9_29560, SmB9_30350, SmB9_34950.
(3) 8-Amino-7-oxononanoate <=> 7,8-Diaminononanoate. S-Adenosyl-L-methionine + 8-Amino-7-oxononanoate <=> S-Adenosyl-4-methylthio-2-oxobutanoate + 7,8-Diaminononanoate (R03231, EC 2.6.1.62). Catalysed by adenosylmethionine---8-amino-7-oxononanoate aminotransferase: bioA (SmB9_30370).
(4) 7,8-Diaminononanoate <=> Dethiobiotin. ATP + 7,8-Diaminononanoate + CO2 <=> ADP + Orthophosphate + Dethiobiotin (R03182, EC 6.3.3.3). Catalysed by dethiobiotin synthetase: bioD (SmB9_30360).
(5) Dethiobiotin <=> Biotin. Dethiobiotin + Sulfur donor + 2 S-Adenosyl-L-methionine + 2 e- + 2 H+ <=> Biotin + 2 L-Methionine + 2 5'-Deoxyadenosine (R01078, EC 2.8.1.6). Catalysed by biotin synthase: bioB (SmB9_16060).

[Reaction sequence 30]
(1) GTP <=> (8S)-3',8-Cyclo-7,8-dihydroguanosine 5'-triphosphate. GTP + S-Adenosyl-L-methionine + Reduced acceptor <=> (8S)-3',8-Cyclo-7,8-dihydroguanosine 5'-triphosphate + 5'-Deoxyadenosine + L-Methionine + Acceptor (R09394, EC 4.1.99.22). Catalysed by GTP 3',8-cyclase: moaA_1 (SmB9_32210), moaA_2 (SmB9_37880).
(2) (8S)-3',8-Cyclo-7,8-dihydroguanosine 5'-triphosphate <=> Precursor Z. (8S)-3',8-Cyclo-7,8-dihydroguanosine 5'-triphosphate + H2O <=> Precursor Z + Diphosphate (R11372, EC 4.6.1.17). Catalysed by cyclic pyranopterin monophosphate synthase: moaC (SmB9_25730).
(3) Precursor Z <=> Molybdopterin. Precursor Z + 2 Thiocarboxy-[sulfur-carrier protein] <=> Molybdopterin + 2 Sulfur-carrier protein (R09395, EC 2.8.1.12). Catalysed by molybdopterin synthase catalytic subunit: moaE (SmB9_28360).
(4) Molybdopterin <=> Adenylated molybdopterin. ATP + Molybdopterin <=> Diphosphate + Adenylated molybdopterin (R09726, EC 2.7.7.75). Catalysed by molybdopterin adenylyltransferase: SmB9_27280, SmB9_37890.
(5) Adenylated molybdopterin <=> Molybdoenzyme molybdenum cofactor. Adenylated molybdopterin + Molybdate <=> Molybdoenzyme molybdenum cofactor + AMP + H2O (R09735, EC 2.10.1.1). Catalysed by molybdopterin molybdotransferase: moeA (SmB9_25720), SmB9_37900.

[Reaction sequence 31]
(1) IMP <=> N6-(1,2-Dicarboxyethyl)-AMP. GTP + IMP + L-Aspartate <=> GDP + Orthophosphate + N6-(1,2-Dicarboxyethyl)-AMP (R01135, EC 6.3.4.4). Catalysed by adenylosuccinate synthase: purA (SmB9_22130).
(2) N6-(1,2-Dicarboxyethyl)-AMP <=> AMP. N6-(1,2-Dicarboxyethyl)-AMP <=> Fumarate + AMP (R01083, EC 4.3.2.2). Catalysed by adenylosuccinate lyase: SmB9_10950.
(3) AMP <=> ADP. ATP + AMP <=> 2 ADP (R00127, EC 2.7.4.3). Catalysed by adenylate kinase: adk (SmB9_13190).
(4) ADP <=> ATP. ATP + NDP <=> ADP + Nucleoside triphosphate (R00331, EC 2.7.4.6). Catalysed by nucleoside-diphosphate kinase: ndk.

[Reaction sequence 32]
(1) Glycine + Lipoylprotein <=> [Protein]-S8-aminomethyldihydrolipoyllysine + CO2 (R03425, EC 1.4.4.2). Catalysed by glycine cleavage system P protein (glycine dehydrogenase) subunit 1: gcvPA (SmB9_04150); glycine cleavage system P protein (glycine dehydrogenase) subunit 2: SmB9_04140.
(2) [Protein]-S8-aminomethyldihydrolipoyllysine + Tetrahydrofolate <=> Dihydrolipoylprotein + 5,10-Methylenetetrahydrofolate + Ammonia (R04125, EC 2.1.2.10). Catalysed by glycine cleavage system T protein (aminomethyltransferase): gcvT2 (SmB9_04180).
(3) Dihydrolipoylprotein <=> Lipoylprotein. Dihydrolipoylprotein + NAD+ <=> Lipoylprotein + NADH + H+ (R03815, EC 1.8.1.4). Catalysed by dihydrolipoyl dehydrogenase: lpdA1, SmB9_26330.
(4) From the substrate of step 2: Glycine + Tetrahydrofolate <=> Ammonia + 5,10-Methylenetetrahydrofolate. Glycine + Tetrahydrofolate + NAD+ <=> 5,10-Methylenetetrahydrofolate + Ammonia + CO2 + NADH + H+ (R01221, EC 1.4.1.27). Catalysed by glycine cleavage system P protein (glycine dehydrogenase) subunit 1: gcvPA; glycine cleavage system P protein (glycine dehydrogenase) subunit 2: SmB9_04140; dihydrolipoyl dehydrogenase: lpdA1, SmB9_26330; glycine cleavage system T protein (aminomethyltransferase): gcvT2; glycine cleavage system H protein: gcvH (SmB9_04170).

[Reaction sequence 33]
(1) 3-Methyl-2-oxobutanoic acid + Acetyl-CoA <=> alpha-Isopropylmalate. alpha-Isopropylmalate + CoA <=> Acetyl-CoA + 3-Methyl-2-oxobutanoic acid + H2O (R01213, EC 2.3.3.13). Catalysed by 2-isopropylmalate synthase: leuA (SmB9_22720).
(2) alpha-Isopropylmalate => (2R,3S)-3-Isopropylmalate. alpha-Isopropylmalate <=> 2-Isopropylmaleate + H2O (R03968, EC 4.2.1.33). Catalysed by 3-isopropylmalate/(R)-2-methylmalate dehydratase large subunit: leuC (SmB9_12540); 3-isopropylmalate/(R)-2-methylmalate dehydratase small subunit: leuD (SmB9_12550). Then: (2R,3S)-3-Isopropylmalate <=> 2-Isopropylmaleate + H2O (R04001, EC 4.2.1.33). Catalysed by 3-isopropylmalate/(R)-2-methylmalate dehydratase large subunit: leuC; 3-isopropylmalate/(R)-2-methylmalate dehydratase small subunit: leuD.
(3) (2R,3S)-3-Isopropylmalate <=> 4-Methyl-2-oxopentanoate. (2R,3S)-3-Isopropylmalate + NAD+ <=> (2S)-2-Isopropyl-3-oxosuccinate + NADH + H+ (R04426, EC 1.1.1.85). Catalysed by 3-isopropylmalate dehydrogenase: leuB (SmB9_12560). Then: 4-Methyl-2-oxopentanoate + CO2 <=> (2S)-2-Isopropyl-3-oxosuccinate (R01652). Non-enzymatic.

[Reaction sequence 34 (genes listed for only part of it)]
(1) Acetyl-CoA <=> Malonyl-CoA. ATP + Acetyl-CoA + HCO3- <=> ADP + Orthophosphate + Malonyl-CoA (R00742, EC 6.4.1.2). Catalysed by acetyl-CoA carboxylase, biotin carboxylase subunit: SmB9_19360; acetyl-CoA carboxylase carboxyl transferase subunit alpha: accA (SmB9_35990); acetyl-CoA carboxylase carboxyl transferase subunit beta: accD (SmB9_14750); acetyl-CoA carboxylase biotin carboxyl carrier protein: SmB9_19370.
(2) Malonyl-CoA <=> Malonyl-[acyl-carrier protein]. Malonyl-CoA + Acyl-carrier protein <=> CoA + Malonyl-[acyl-carrier protein] (R01626, EC 2.3.1.39). Catalysed by [acyl-carrier-protein] S-malonyltransferase: fabD (SmB9_03280).
(3) From the substrate of step 1: Acetyl-CoA <=> Acetyl-[acyl-carrier protein]. Reaction R01624. No gene is listed for this step.
(4) Acetyl-[acyl-carrier protein] + Malonyl-[acyl-carrier protein] <=> Acetoacetyl-[acp]. Reaction R04355 (fabF), as in step 1 of reaction sequence 1.
- Alternative to steps 3-4: Acetyl-CoA + Malonyl-[acyl-carrier protein] <=> Acetoacetyl-[acp]. Acetyl-CoA + Malonyl-[acyl-carrier protein] <=> Acetoacetyl-[acp] + CoA + CO2 (R10707, EC 2.3.1.180). Catalysed by 3-oxoacyl-[acyl-carrier-protein] synthase III: fabH2 (SmB9_28680).

[Reaction sequence 35]
(1) Octanoyl-[acp] <=> [Lipoyl-carrier protein E2]-N6-octanoyl-L-lysine. Octanoyl-[acp] + Lipoyl-carrier protein E2 <=> [Lipoyl-carrier protein E2]-N6-octanoyl-L-lysine + Acyl-carrier protein (R12427, EC 2.3.1.181). Catalysed by lipoyl(octanoyl) transferase: lipB (SmB9_05440).
(2) [Lipoyl-carrier protein E2]-N6-octanoyl-L-lysine <=> Enzyme N6-(dihydrolipoyl)lysine. [Lipoyl-carrier protein E2]-N6-octanoyl-L-lysine + [Fe-S] cluster scaffold protein carrying a [4Fe-4S]2+ cluster + 2 S-Adenosyl-L-methionine + 2 Reduced [2Fe-2S] ferredoxin + 8 H+ <=> Enzyme N6-(dihydrolipoyl)lysine + [Fe-S] cluster scaffold protein + 2 Hydrogen sulfide + 4 Fe2+ + 2 L-Methionine + 2 5'-Deoxyadenosine + 2 Oxidized [2Fe-2S] ferredoxin (R12423, EC 2.8.1.8). Catalysed by lipoyl synthase: lipA1 (SmB9_26350).
(3) From the substrate of step 1: Octanoyl-[acp] <=> [Glycine cleavage system H]-N6-octanoyl-L-lysine. Octanoyl-[acp] + Glycine cleavage system H <=> [Glycine cleavage system H]-N6-octanoyl-L-lysine + Acyl-carrier protein (R12428, EC 2.3.1.181). Catalysed by lipoyl(octanoyl) transferase: lipB.
(4) [Glycine cleavage system H]-N6-octanoyl-L-lysine <=> Dihydrolipoylprotein. [Glycine cleavage system H]-N6-octanoyl-L-lysine + [Fe-S] cluster scaffold protein carrying a [4Fe-4S]2+ cluster + 2 S-Adenosyl-L-methionine + 2 Reduced [2Fe-2S] ferredoxin + 8 H+ <=> Dihydrolipoylprotein + [Fe-S] cluster scaffold protein + 2 Hydrogen sulfide + 4 Fe2+ + 2 L-Methionine + 2 5'-Deoxyadenosine + 2 Oxidized [2Fe-2S] ferredoxin (R12424, EC 2.8.1.8). Catalysed by lipoyl synthase: lipA1.

[Reaction sequence 36]
(1) Lycopene <=> gamma-Carotene (R05341, EC 5.5.1.19). Catalysed by lycopene beta-cyclase: SmB9_24680.
(2) gamma-Carotene <=> beta-Carotene (R03824, EC 5.5.1.19). Catalysed by lycopene beta-cyclase: SmB9_24680.
(3) beta-Carotene => beta-Cryptoxanthin. beta-Carotene + 2 Reduced ferredoxin + H+ + Oxygen <=> beta-Cryptoxanthin + 2 Oxidized ferredoxin + H2O (R07558, EC 1.14.15.24). Catalysed by beta-carotene 3-hydroxylase: crtZ (SmB9_24720).
(4) beta-Cryptoxanthin => Zeaxanthin. beta-Cryptoxanthin + 2 Reduced ferredoxin + H+ + Oxygen <=> Zeaxanthin + 2 Oxidized ferredoxin + H2O (R07559, EC 1.14.15.24). Catalysed by beta-carotene 3-hydroxylase: crtZ.

[Reaction sequence 37]
(1) 3-Phospho-D-glycerate <=> 3-Phosphonooxypyruvate. 3-Phospho-D-glycerate + NAD+ <=> 3-Phosphonooxypyruvate + NADH + H+ (R01513, EC 1.1.1.95). Catalysed by D-3-phosphoglycerate dehydrogenase / 2-oxoglutarate reductase: SmB9_22160.
(2) 3-Phosphonooxypyruvate <=> O-Phospho-L-serine. O-Phospho-L-serine + 2-Oxoglutarate <=> 3-Phosphonooxypyruvate + L-Glutamate (R04173, EC 2.6.1.52). Catalysed by phosphoserine aminotransferase: serC (SmB9_22170).
(3) O-Phospho-L-serine <=> L-Serine. O-Phospho-L-serine + H2O <=> L-Serine + Orthophosphate (R00582, EC 3.1.3.3). Catalysed by phosphoserine phosphatase: serB (SmB9_22810).

[Reaction sequence 38]
(1) Chorismate <=> Prephenate (R01715, EC 5.4.99.5). Catalysed by chorismate mutase: SmB9_30170.
(2) Prephenate <=> Phenylpyruvate. Prephenate <=> Phenylpyruvate + H2O + CO2 (R01373, EC 4.2.1.51). Catalysed by prephenate dehydratase: pheA (SmB9_22240).
(3) Phenylpyruvate <=> L-Phenylalanine. L-Phenylalanine + 2-Oxoglutarate <=> Phenylpyruvate + L-Glutamate (R00694, EC 2.6.1.1, 2.6.1.57, 2.6.1.9). Catalysed by aspartate aminotransferase: aatA; histidinol-phosphate aminotransferase: hisC2, hisC; aromatic-amino-acid transaminase: SmB9_00720, SmB9_16920.

[Reaction sequence 39]
(1) Chorismate <=> Prephenate. Reaction R01715 (SmB9_30170), as in step 1 of reaction sequence 38.
(2) Prephenate <=> L-Arogenate. Oxaloacetate + L-Arogenate <=> L-Aspartate + Prephenate (R01731, EC 2.6.1.57). Catalysed by aromatic-amino-acid transaminase: SmB9_00720, SmB9_16920.
(3) L-Arogenate <=> L-Tyrosine. L-Arogenate + NAD+ <=> L-Tyrosine + CO2 + NADH + H+ (R00732, EC 1.3.1.43). Catalysed by cyclohexadieny/prephenate dehydrogenase: SmB9_36220.

[Reaction sequence 40]
(1) L-Glutamate <=> L-Glutamyl 5-phosphate. ATP + L-Glutamate <=> ADP + L-Glutamyl 5-phosphate (R00239, EC 2.7.2.11). Catalysed by glutamate 5-kinase: proB1 (SmB9_15600).
(2) L-Glutamyl 5-phosphate <=> L-Glutamate 5-semialdehyde. L-Glutamate 5-semialdehyde + Orthophosphate + NADP+ <=> L-Glutamyl 5-phosphate + NADPH + H+ (R03313, EC 1.2.1.41). Catalysed by glutamate-5-semialdehyde dehydrogenase: proA (SmB9_15590).
(3) L-Glutamate 5-semialdehyde <=> (S)-1-Pyrroline-5-carboxylate. L-Glutamate 5-semialdehyde <=> (S)-1-Pyrroline-5-carboxylate + H2O (R03314). Non-enzymatic.
(4) (S)-1-Pyrroline-5-carboxylate <=> L-Proline. L-Proline + NADP+ <=> (S)-1-Pyrroline-5-carboxylate + NADPH + H+ (R01251, EC 1.5.1.2). Catalysed by pyrroline-5-carboxylate reductase: proC (SmB9_31990).

[Reaction sequence 41]
(1) Propanoyl-CoA <=> (S)-Methylmalonyl-CoA. ATP + Propanoyl-CoA + HCO3- <=> ADP + Orthophosphate + (S)-Methylmalonyl-CoA (R01859, EC 6.4.1.3). Catalysed by propionyl-CoA carboxylase alpha subunit: pccA (SmB9_16010); propionyl-CoA carboxylase beta subunit: SmB9_16070.
(2) (S)-Methylmalonyl-CoA <=> (R)-Methylmalonyl-CoA. (R)-Methylmalonyl-CoA <=> (S)-Methylmalonyl-CoA (R02765, EC 5.1.99.1). Catalysed by methylmalonyl-CoA/ethylmalonyl-CoA epimerase: SmB9_17060.
(3) (R)-Methylmalonyl-CoA <=> Succinyl-CoA (R00833, EC 5.4.99.2). Catalysed by methylmalonyl-CoA mutase: mcmA (SmB9_36660).

[Reaction sequence 42]
(1) Pyruvate + Thiamin diphosphate => 2-(alpha-Hydroxyethyl)thiamine diphosphate. Pyruvate + Thiamin diphosphate <=> 2-(alpha-Hydroxyethyl)thiamine diphosphate + CO2 (R00014, EC 1.2.4.1, 2.2.1.6). Catalysed by pyruvate dehydrogenase E1 component subunit alpha: pdhA (SmB9_26290); pyruvate dehydrogenase E1 component subunit beta: SmB9_26300; pyruvate dehydrogenase E1 component: SmB9_03920; acetolactate synthase I/II/III large subunit: SmB9_00370, SmB9_09360, SmB9_22780, SmB9_36870; acetolactate synthase I/III small subunit: ilvH.
(2) 2-(alpha-Hydroxyethyl)thiamine diphosphate + Enzyme N6-(lipoyl)lysine <=> [Dihydrolipoyllysine-residue acetyltransferase] S-acetyldihydrolipoyllysine + Thiamin diphosphate (R03270, EC 1.2.4.1). Catalysed by pyruvate dehydrogenase E1 component subunit alpha: pdhA; pyruvate dehydrogenase E1 component subunit beta: SmB9_26300; pyruvate dehydrogenase E1 component: SmB9_03920.
(3) [Dihydrolipoyllysine-residue acetyltransferase] S-acetyldihydrolipoyllysine => Acetyl-CoA + Enzyme N6-(dihydrolipoyl)lysine. Acetyl-CoA + Enzyme N6-(dihydrolipoyl)lysine <=> CoA + [Dihydrolipoyllysine-residue acetyltransferase] S-acetyldihydrolipoyllysine (R02569, EC 2.3.1.12). Catalysed by pyruvate dehydrogenase E2 component (dihydrolipoyllysine-residue acetyltransferase): SmB9_26310.
- Alternative to steps 1-3: Pyruvate <=> Acetyl-CoA. Pyruvate + CoA + NAD+ <=> Acetyl-CoA + CO2 + NADH + H+ (R00209, EC 1.2.1.104). Catalysed by pyruvate dehydrogenase E1 component subunit alpha: pdhA; pyruvate dehydrogenase E1 component subunit beta: SmB9_26300; pyruvate dehydrogenase E1 component: SmB9_03920; dihydrolipoyl dehydrogenase: lpdA1, SmB9_26330; pyruvate dehydrogenase E2 component (dihydrolipoyllysine-residue acetyltransferase): SmB9_26310. Alternatively: 2 Reduced ferredoxin + Acetyl-CoA + CO2 + 2 H+ <=> 2 Oxidized ferredoxin + Pyruvate + CoA (R01196, EC 1.2.7.11). Catalysed by 2-oxoglutarate/2-oxoacid ferredoxin oxidoreductase subunit alpha: korA; 2-oxoglutarate/2-oxoacid ferredoxin oxidoreductase subunit beta: SmB9_19460.
(4) Enzyme N6-(dihydrolipoyl)lysine <=> Enzyme N6-(lipoyl)lysine. Reaction R07618 (lpdA1, SmB9_26330), as in step 6 of reaction sequence 3.

[Reaction sequence 43]
(1) Phosphatidylethanolamine <=> Phosphatidyl-N-methylethanolamine. S-Adenosyl-L-methionine + Phosphatidylethanolamine <=> S-Adenosyl-L-homocysteine + Phosphatidyl-N-methylethanolamine (R02056, EC 2.1.1.17). Catalysed by phosphatidylethanolamine/phosphatidyl-N-methylethanolamine N-methyltransferase: SmB9_03120.
(2) Phosphatidyl-N-methylethanolamine <=> Phosphatidyl-N-dimethylethanolamine. S-Adenosyl-L-methionine + Phosphatidyl-N-methylethanolamine <=> S-Adenosyl-L-homocysteine + Phosphatidyl-N-dimethylethanolamine (R03424, EC 2.1.1.71). Catalysed by phosphatidylethanolamine/phosphatidyl-N-methylethanolamine N-methyltransferase: SmB9_03120.
(3) Phosphatidyl-N-dimethylethanolamine <=> Phosphatidylcholine. S-Adenosyl-L-methionine + Phosphatidyl-N-dimethylethanolamine <=> S-Adenosyl-L-homocysteine + Phosphatidylcholine (R01320, EC 2.1.1.71). Catalysed by phosphatidylethanolamine/phosphatidyl-N-methylethanolamine N-methyltransferase: SmB9_03120.

[Reaction sequence 44]
(1) Phosphatidate <=> CDP-diacylglycerol. CTP + Phosphatidate <=> Diphosphate + CDP-diacylglycerol (R01799, EC 2.7.7.41). Catalysed by phosphatidate cytidylyltransferase: cdsA (SmB9_27150).
(2) CDP-diacylglycerol <=> Phosphatidylserine. CDP-diacylglycerol + L-Serine <=> CMP + Phosphatidylserine (R01800, EC 2.7.8.8). Catalysed by CDP-diacylglycerol---serine O-phosphatidyltransferase: pssA (SmB9_27330).
(3) Phosphatidylserine <=> Phosphatidylethanolamine. Phosphatidylserine <=> Phosphatidylethanolamine + CO2 (R02055, EC 4.1.1.65). Catalysed by phosphatidylserine decarboxylase: psd (SmB9_27340).

[Reaction sequence 45]
(1) Carbamoyl phosphate + L-Ornithine <=> L-Citrulline. Carbamoyl phosphate + L-Ornithine <=> Orthophosphate + L-Citrulline (R01398, EC 2.1.3.3). Catalysed by ornithine carbamoyltransferase: arcB_2 (SmB9_19620).
(2) L-Citrulline + L-Aspartate <=> N-(L-Arginino)succinate. ATP + L-Citrulline + L-Aspartate <=> AMP + Diphosphate + N-(L-Arginino)succinate (R01954, EC 6.3.4.5). Catalysed by argininosuccinate synthase: argG (SmB9_13780).
(3) N-(L-Arginino)succinate <=> L-Arginine + Fumarate. N-(L-Arginino)succinate <=> Fumarate + L-Arginine (R01086, EC 4.3.2.1). Catalysed by argininosuccinate lyase: argH (SmB9_15110).

[Reaction sequence 46]
(1) L-Serine <=> O-Acetyl-L-serine. L-Serine + Acetyl-CoA <=> O-Acetyl-L-serine + CoA (R00586, EC 2.3.1.30). Catalysed by serine O-acetyltransferase: SmB9_34240.
(2) O-Acetyl-L-serine + Hydrogen sulfide <=> L-Cysteine. O-Acetyl-L-serine + Hydrogen sulfide <=> L-Cysteine + Acetate (R00897, EC 2.5.1.47). Catalysed by cysteine synthase: SmB9_18080, cysK_1 (SmB9_27430), SmB9_29490, cysK_2 (SmB9_36280).

[Reaction sequence 47]
(1) L-Glutamate <=> gamma-L-Glutamyl-L-cysteine. ATP + L-Glutamate + L-Cysteine <=> ADP + Orthophosphate + gamma-L-Glutamyl-L-cysteine (R00894, EC 6.3.2.2). Catalysed by glutamate---cysteine ligase: gsh1 (SmB9_05810).
(2) gamma-L-Glutamyl-L-cysteine <=> Glutathione. ATP + gamma-L-Glutamyl-L-cysteine + Glycine <=> ADP + Orthophosphate + Glutathione (R00497, EC 6.3.2.3). Catalysed by glutathione synthase: gshB (SmB9_15320).

[Reaction sequence 48]
(1) (S)-Malate <=> Pyruvate + CO2. (S)-Malate + NADP+ <=> Pyruvate + CO2 + NADPH + H+ (R00216, EC 1.1.1.40). Catalysed by malate dehydrogenase (oxaloacetate-decarboxylating)(NADP+): SmB9_08440.
(2) Pyruvate <=> Phosphoenolpyruvate. ATP + Pyruvate + Orthophosphate <=> AMP + Phosphoenolpyruvate + Diphosphate (R00206, EC 2.7.9.1). Catalysed by pyruvate, orthophosphate dikinase: SmB9_04400.

[Reaction sequence 49]
(1) L-Proline <=> (S)-1-Pyrroline-5-carboxylate. L-Proline + Quinone <=> (S)-1-Pyrroline-5-carboxylate + Hydroquinone (R01253, EC 1.5.5.2). Catalysed by RHH-type transcriptional regulator, proline utilization regulon repressor / proline dehydrogenase / delta 1-pyrroline-5-carboxylate dehydrogenase: putA (SmB9_24030).
(2) (S)-1-Pyrroline-5-carboxylate <=> L-Glutamate 5-semialdehyde. L-Glutamate 5-semialdehyde <=> (S)-1-Pyrroline-5-carboxylate + H2O (R03314). Non-enzymatic.
(3) L-Glutamate 5-semialdehyde <=> L-Glutamate. L-Glutamate 5-semialdehyde + NADP+ + H2O <=> L-Glutamate + NADPH + H+ (R13148, EC 1.2.1.88). Catalysed by RHH-type transcriptional regulator, proline utilization regulon repressor / proline dehydrogenase / delta 1-pyrroline-5-carboxylate dehydrogenase: putA.

[Reaction sequence 50]
(1) UDP-glucose <=> UDP-glucuronate. UDP-glucose + H2O + 2 NAD+ <=> UDP-glucuronate + 2 NADH + 2 H+ (R00286, EC 1.1.1.22). Catalysed by UDPglucose 6-dehydrogenase: SmB9_14510.
(2) UDP-glucuronate <=> UDP-D-galacturonate (R01385, EC 5.1.3.6). Catalysed by UDP-glucuronate 4-epimerase: SmB9_31930.

[Reaction sequence 51 (genes listed for only part of it)]
(1) CO2 + D-Ribulose 1,5-bisphosphate <=> 3-Phospho-D-glycerate. Reaction R00024. No gene is listed for this step.
(2) 3-Phospho-D-glycerate <=> 3-Phospho-D-glyceroyl phosphate. Reaction R01512 (pgk), as in step 7 of reaction sequence 8.
(3) 3-Phospho-D-glyceroyl phosphate <=> D-Glyceraldehyde 3-phosphate. Reaction R01061 (SmB9_25280), as in step 6 of reaction sequence 8.
(4) D-Glyceraldehyde 3-phosphate <=> Glycerone phosphate. Reaction R01015 (cbbJ), as in step 5 of reaction sequence 8.
(5) D-Glyceraldehyde 3-phosphate + Glycerone phosphate <=> D-Fructose 1,6-bisphosphate. Reaction R01068 (fbaB), as in step 4 of reaction sequence 8.
(6) D-Fructose 1,6-bisphosphate <=> D-Fructose 6-phosphate. Reaction R00762 (glpX), as in step 8 of reaction sequence 12.
(7) D-Fructose 6-phosphate + D-Glyceraldehyde 3-phosphate <=> D-Erythrose 4-phosphate + D-Xylulose 5-phosphate. Reaction R01067 (tklB), as in step 1 of reaction sequence 27.
(8) D-Erythrose 4-phosphate + Glycerone phosphate <=> Sedoheptulose 1,7-bisphosphate. Sedoheptulose 1,7-bisphosphate <=> Glycerone phosphate + D-Erythrose 4-phosphate (R01829, EC 4.1.2.13). Catalysed by fructose-bisphosphate aldolase, class I: fbaB.
(9) From the product of step 7: D-Erythrose 4-phosphate + D-Fructose 6-phosphate <=> Sedoheptulose 7-phosphate + D-Glyceraldehyde 3-phosphate. Reaction R08575 (tal), as in step 2 of reaction sequence 27.
(10) From the product of step 8: Sedoheptulose 1,7-bisphosphate <=> Sedoheptulose 7-phosphate. Sedoheptulose 1,7-bisphosphate + H2O <=> Sedoheptulose 7-phosphate + Orthophosphate (R01845, EC 3.1.3.11, 3.1.3.37). Catalysed by fructose-1,6-bisphosphatase II / sedoheptulose-1,7-bisphosphatase: glpX.
(11) Sedoheptulose 7-phosphate + D-Glyceraldehyde 3-phosphate <=> D-Ribose 5-phosphate + D-Xylulose 5-phosphate. Reaction R01641 (tklB), as in step 3 of reaction sequence 27.
(12) D-Ribose 5-phosphate <=> D-Ribulose 5-phosphate. Reaction R01056 (rpiB), as in step 5 of reaction sequence 27.
(13) From the product of step 11: D-Xylulose 5-phosphate <=> D-Ribulose 5-phosphate. Reaction R01529 (SmB9_14000), as in step 4 of reaction sequence 27.
(14) D-Ribulose 5-phosphate <=> D-Ribulose 1,5-bisphosphate. Reaction R01523. No gene is listed for this step.

[Reaction sequence 52 (genes listed for only part of it)]
(1) L-Glutamate <=> L-Glutamyl-tRNA(Glu). tRNA(Glu) + L-Glutamate + ATP <=> L-Glutamyl-tRNA(Glu) + Diphosphate + AMP (R05578, EC 6.1.1.17). Catalysed by glutamyl-tRNA synthetase: gltX2 (SmB9_25670), gltX (SmB9_34790).
(2) L-Glutamyl-tRNA(Glu) <=> (S)-4-Amino-5-oxopentanoate. Reaction R04109. No gene is listed for this step.
(3) (S)-4-Amino-5-oxopentanoate <=> 5-Aminolevulinate. 5-Aminolevulinate <=> (S)-4-Amino-5-oxopentanoate (R02272, EC 5.4.3.8). Catalysed by glutamate-1-semialdehyde 2,1-aminomutase: atrB_1 (SmB9_01660), atrB_2 (SmB9_09460), hemL (SmB9_09970), SmB9_29960.
(4) 5-Aminolevulinate <=> Porphobilinogen. 2 5-Aminolevulinate <=> Porphobilinogen + 2 H2O (R00036, EC 4.2.1.24). Catalysed by porphobilinogen synthase: SmB9_22540.
(5) Porphobilinogen <=> Hydroxymethylbilane. 4 Porphobilinogen + H2O <=> Hydroxymethylbilane + 4 Ammonia (R00084, EC 2.5.1.61). Catalysed by hydroxymethylbilane synthase: hemC (SmB9_13920).
(6) Hydroxymethylbilane <=> Uroporphyrinogen III. Hydroxymethylbilane <=> Uroporphyrinogen III + H2O (R03165, EC 4.2.1.75). Catalysed by uroporphyrinogen-III synthase: SmB9_13910.
(7) Uroporphyrinogen III <=> Coproporphyrinogen III. Uroporphyrinogen III <=> Coproporphyrinogen III + 4 CO2 (R03197, EC 4.1.1.37). Catalysed by uroporphyrinogen decarboxylase: SmB9_00980, hemE (SmB9_07870).
(8) Coproporphyrinogen III <=> Protoporphyrinogen IX. Coproporphyrinogen III + Oxygen <=> Protoporphyrinogen IX + 2 CO2 + 2 H2O (R03220, EC 1.3.3.3). Catalysed by coproporphyrinogen III oxidase: hemF (SmB9_04580). Alternatively: Coproporphyrinogen III + 2 S-Adenosyl-L-methionine <=> Protoporphyrinogen IX + 2 CO2 + 2 L-Methionine + 2 5'-Deoxyadenosine (R06895, EC 1.3.98.3). Catalysed by oxygen-independent coproporphyrinogen III oxidase: SmB9_03560.
(9) Protoporphyrinogen IX <=> Protoporphyrin. Protoporphyrinogen IX + 3 Acceptor <=> Protoporphyrin + 3 Reduced acceptor (R12605, EC 1.3.99.-). Catalysed by protoporphyrinogen IX oxidase: SmB9_07880.
(10) Protoporphyrin <=> Heme. Protoporphyrin + Fe2+ <=> Heme + 2 H+ (R00310, EC 4.98.1.1). Catalysed by protoporphyrin/coproporphyrin ferrochelatase: hemH (SmB9_35570).

[Reaction sequence 53 (genes listed for only part of it)]
(1) L-Aspartate <=> 4-Phospho-L-aspartate. Reaction R00480 (SmB9_21730, SmB9_33680), as in step 1 of reaction sequence 9.
(2) 4-Phospho-L-aspartate <=> L-Aspartate 4-semialdehyde. Reaction R02291 (asd_1, asd_2), as in step 2 of reaction sequence 9.
(3) L-Aspartate 4-semialdehyde <=> L-Homoserine. Reaction R01773 (SmB9_19680), as in step 3 of reaction sequence 17. Alternatively: Reaction R01775 (SmB9_19680), as in step 3 of reaction sequence 17.
(4) L-Homoserine <=> O-Succinyl-L-homoserine. Succinyl-CoA + L-Homoserine <=> CoA + O-Succinyl-L-homoserine (R01777, EC 2.3.1.46). Catalysed by homoserine O-succinyltransferase/O-acetyltransferase: metA (SmB9_13340).
(5) O-Succinyl-L-homoserine <=> L-Cystathionine. Reaction R03260. No gene is listed for this step.
(6) From the product of step 3: L-Homoserine <=> O-Phospho-L-homoserine. Reaction R01771 (thrB), as in step 4 of reaction sequence 17.

Name of this pathway: Metabolic pathways - Sphingosinicella microcystinivorans
KEGG pathway smic01100
